One subsystem of YH_bin_27_pep (JianfengLiu1/Biohydrogen_GEMs_iMeta), a genome-scale metabolic model of an organism or community that the file does not name: 3 reactions and 1 gene.
The model file names no subsystems; reactions are grouped by the subsystem or pathway that their identifiers have in BiGG, VMH, KEGG or MetaCyc, so a group may be only a fragment of its pathway.

1. 3 hydroxyacyl Coa dehydratase   3R  3 hydroxyoctanoyl CoA
   (R)-Hydroxyoctanoyl-CoA ⇌ H2O + Trans-Oct-2-enoyl-CoA  (cytosol)
   Genes: YH_bin_27_GM001552

2. 3R  3 Hydroxyacyl CoANADP oxidoreductase, EC 1.1.1.36
   3-Oxodecanoyl-CoA + H+ + NADPH ⇌ (R)-Hydroxydecanoyl-CoA + NADP+  (cytosol)

3. 3 hydroxyacyl Coa dehydratase   3R  3 hydroxydecanoyl CoA
   (R)-Hydroxydecanoyl-CoA ⇌ Trans-Dec-2-enoyl-CoA + H2O  (cytosol)
   Genes: YH_bin_27_GM001552

Subsystem: PHAs Metabolism